B_clarus (behzadk/ParaGEM): Fatty Acid Degradation
Organism: an organism or community that the file does not name
3 reactions and 2 genes.
The model file names no subsystems; reactions are grouped by the subsystem or pathway that their identifiers have in BiGG, VMH, KEGG or MetaCyc, so a group may be only a fragment of its pathway.

- Crotonoyl-CoA + H+ + NADH → Butanoyl-CoA + NAD+ in the cytosol. Acyl-CoA dehydrogenase (butanoyl-CoA) (EC 1.3.99.2), encoded by EGF52762_1.
- H+ + Trans-Hex-2-enoyl-CoA + NADH → Hexanoyl-CoA (n-C6:0CoA) + NAD+ in the cytosol. Acyl-CoA dehydrogenase (hexanoyl-CoA) (EC 1.3.1.44), encoded by EGF52762_1.
- ATP + CoA + Tetradecanoate (n-C14:0) → AMP + Diphosphate + Tetradecanoyl-CoA (n-C14:0CoA) in the cytosol. Fatty acid  CoA ligase  tetradecanoate, encoded by EGF51037_1.

Genes: EGF52762_1, EGF51037_1